blankName (saracardoso/Metabolic_Models): Cholesterol biosynthesis 1 (Bloch pathway)
Organism: Homo sapiens
27 reactions and 21 genes.

reaction | equation | compartment | EC | gene rule | PMID
MAR01440 | 2 H+ + HMG-CoA + 2 NADPH → (R)-mevalonate + CoA + 2 NADP+ | cytosol | 1.1.1.34 | HMGCR | 10698924, 11108725, 12454262, 3745272, 3883347
MAR01445 | (R)-mevalonate + ATP → (R)-5-phosphomevalonate + ADP + H+ | cytosol | 2.7.1.36 | MVK | 1377680, 14730012, 11108725, 11111075, 12121718, 14730012, 17180682, 7904598
MAR01448 | (R)-5-diphosphomevalonate + ADP ⇌ (R)-5-phosphomevalonate + ATP | cytosol | 2.7.4.2 | PMVK | 16519518, 14729858, 10191291, 11108725, 12121718, 14729858, 17180682, 8663599
MAR01454 | isopentenyl-pPP → dimethylallyl-PP | cytosol | 5.3.3.2 | IDI1 or IDI2 | 8806705, 11108725, 12121718, 17180682, 8806705
MAR01465 | PPi + presqualene-PP ⇌ 2 farnesyl-PP | cytosol | 2.5.1.21 | FDFT1 | 10896663, 11108725, 1527001, 17180682, 7864626, 8509416
MAR01467 | H+ + NADPH + presqualene-PP → NADP+ + PPi + squalene | cytosol | 2.5.1.21 | FDFT1 | 10896663, 10449533, 1527001, 7864626, 8509416
MAR01470 | H+ + NADPH + O2 + squalene → H2O + NADP+ + squalene 2,3-oxide | cytosol | 1.14.13.132 | SQLE | 10666321, 10484604, 10666321, 11108725, 7946524, 8993542
MAR01473 | squalene 2,3-oxide → lanosterol | cytosol | 5.4.99.7 | LSS | 8593458, 5918048, 10484604, 11108725, 7639730, 7946524, 8993542
MAR01477 | H+ + lanosterol + NADPH + O2 → 4,4-dimethyl-14alpha-hydroxymethyl-5alpha-cholesta-8,24-dien-3beta-ol + H2O + NADP+ | cytosol | 1.14.13.70 | CYP51A1 | - Closed in the default model.
MAR01478 | 4,4-dimethyl-14alpha-hydroxymethyl-5alpha-cholesta-8,24-dien-3beta-ol + H+ + NADPH + O2 → 4,4-dimethyl-14alpha-formyl-5alpha-cholesta-8,24-dien-3beta-ol + 2 H2O + NADP+ | cytosol | 1.14.13.70 | CYP51A1 | - Closed in the default model.
MAR01479 | 4,4-dimethyl-14alpha-formyl-5alpha-cholesta-8,24-dien-3beta-ol + NADPH + O2 → 4,4-dimethyl-5alpha-cholesta-8,14,24-trien-3beta-ol + formate + H2O + NADP+ | cytosol | 1.14.13.70 | CYP51A1 | 11111101 Closed in the default model.
MAR01484 | 4,4-dimethyl-5alpha-cholesta-8,14,24-trien-3beta-ol + H+ + NADPH → 14-demethyllanosterol + NADP+ | cytosol | 1.3.1.70 | LBR or TM7SF2 | 16784888, 11969204, 7946524
MAR01490 | 14-demethyllanosterol + H+ + NADPH + O2 → 4alpha-hydroxymethyl-4beta-methyl-5alpha-cholesta-8,24-dien-3beta-ol + H2O + NADP+ | cytosol | 1.14.13.72 | MSMO1 or FAXDC2 | -
MAR01493 | 4alpha-hydroxymethyl-4beta-methyl-5alpha-cholesta-8,24-dien-3beta-ol + H+ + NADPH + O2 → 4alpha-formyl-4beta-methyl-5alpha-cholesta-8,24-dien-3beta-ol + 2 H2O + NADP+ | cytosol | 1.14.13.72 | MSMO1 or FAXDC2 | -
MAR01494 | 4alpha-formyl-4beta-methyl-5alpha-cholesta-8,24-dien-3beta-ol + H+ + NADPH + O2 → 4alpha-carboxy-4beta-methyl-5alpha-cholesta-8,24-dien-3beta-ol + H2O + NADP+ | cytosol | 1.14.13.72 | MSMO1 or FAXDC2 | -
MAR01495 | 4alpha-carboxy-4beta-methyl-5alpha-cholesta-8,24-dien-3beta-ol + NADP+ → 3-keto-4-methylzymosterol + CO2 + H+ + NADPH | cytosol | 1.1.1.170 | NSDHL or MAGEA2B or MAGEA2 | 10369263, 11969204, 12837764, 14506130, 7946524
MAR01500 | 3-keto-4-methylzymosterol + 3 H+ + NADP+ ⇌ 4alpha-methylzymosterol + NADPH | cytosol | 1.1.1.270 | HSD17B7 | 11969204, 10544267, 12732193, 12829805
MAR01502 | 4alpha-methylzymosterol + H+ + NADPH + O2 → 4alpha-hydroxymethyl-5alpha-cholesta-8,24-dien-3beta-ol + H2O + NADP+ | cytosol | 1.14.13.72 | MSMO1 or FAXDC2 | -
MAR01503 | 4alpha-hydroxymethyl-5alpha-cholesta-8,24-dien-3beta-ol + H+ + NADPH + O2 → 4alpha-formyl-5alpha-cholesta-8,24-dien-3beta-ol + 2 H2O + NADP+ | cytosol | 1.14.13.72 | MSMO1 or FAXDC2 | -
MAR01504 | 4alpha-formyl-5alpha-cholesta-8,24-dien-3beta-ol + H+ + NADPH + O2 → 4alpha-carboxy-5alpha-cholesta-8,24-dien-3beta-ol + H2O + NADP+ | cytosol | 1.14.13.72 | MSMO1 or FAXDC2 | -
MAR01505 | 4alpha-carboxy-5alpha-cholesta-8,24-dien-3beta-ol + NADP+ → 5alpha-cholesta-8,24-dien-3-one + CO2 + H+ + NADPH | cytosol | 1.1.1.170 | NSDHL | 14506130
MAR01509 | 5alpha-cholesta-8,24-dien-3-one + H+ + NADPH → NADP+ + zymosterol | cytosol | 1.1.1.270 | HSD17B7 | 11969204
MAR01512 | zymosterol → 5alpha-cholesta-7,24-dien-3beta-ol | cytosol | 5.3.3.5 | EBP | 10391218, 10391219, 12133002, 2422166, 7946524
MAR01516 | 5alpha-cholesta-7,24-dien-3beta-ol + H+ + NADPH + O2 → 7-dehydrodesmosterol + 2 H2O + NADP+ | cytosol | 1.14.21.6 | SC5D | 12189593, 12812989, 11969204
MAR01519 | 7-dehydrodesmosterol + H+ + NADPH → desmosterol + NADP+ | cytosol | 1.3.1.21 | DHCR7 | 9465114, 15670717, 9465114, 11111101
MAR01526 | desmosterol + H+ + NADPH → cholesterol + NADP+ | cytosol | 1.3.1.72 | DHCR24 | 11519011, 15670717, 7946524, 9465114
MAR01496 | 4alpha-carboxy-4beta-methyl-5alpha-cholesta-8,24-dien-3beta-ol + NAD+ → 3-keto-4-methylzymosterol + CO2 + H+ + NADH | cytosol | 1.1.1.170 | NSDHL | 14506130, 10369263, 11969204, 12837764, 14506130, 7946524

Genes: HMGCR, MVK, PMVK, IDI1, IDI2, FDFT1, SQLE, LSS, CYP51A1, LBR, TM7SF2, MSMO1, FAXDC2, NSDHL, MAGEA2B, MAGEA2, HSD17B7, EBP, SC5D, DHCR7, DHCR24